GCA_023347275.1 (dienerlab/2026_strain_course): S-methyl-5-thio-alpha-D-ribose 1-phosphate degradation II
Organism: an organism or community that the file does not name
3 reactions and 3 genes.

- MTTL + O-Acetyl-L-homoserine -> H+ + L-Methionine + Acetate in the cytosol. O-acetyl-L-homoserine:methanethiol 3-amino-3-carboxypropyltransferase (EC 2.5.1.49), encoded by CP094468_1_443 or CP094468_1_663.
- O-Acetyl-L-homoserine + H2S -> Acetate + Homocysteine in the cytosol. O-acetyl-L-homoserine:hydrogen sulfide S-(3-amino-3-carboxypropyl)transferase (EC 2.5.1.49), encoded by CP094468_1_443 or CP094468_1_663.
- O-Acetyl-L-serine + H2S2O3 + trdrd -> H+ + Acetate + L-Cysteine + Sulfite + trdox in the cytosol. O3-acetyl-L-serine:thiosulfate 2-amino-2-carboxyethyltransferase (reducing, L-cysteine-forming) (EC 2.5.1.49), encoded by CP094468_1_345 or CP094468_1_443 or CP094468_1_663.

Genes: CP094468_1_443, CP094468_1_663, CP094468_1_345